AGORA2 Rahnella aquatilis DLL7529: Urea cycle
Organism: Rahnella aquatilis DLL7529
7 reactions and 7 genes.

1. N-acetylglutamate synthase (ACGS), EC 2.3.1.1
   Acetyl-CoA + L-glutamate → N-acetyl-L-glutamate(2-) + Coenzyme A + proton  (cytosol)
   Genes: C2125_RS12375

2. Acetylornithine deacetylase, reversible (ACODAr), EC 3.5.1.14, 3.5.1.16
   N(2)-acetyl-L-ornithine + Water ⇌ Acetate + Ornithine  (cytosol)
   Genes: C2125_RS12455

3. ornithine carbamoyltransferase (OCBT), EC 2.1.3.3
   Carbamoyl phosphate + Ornithine ⇌ L-citrulline + proton + hydrogenphosphate  (cytosol)
   Genes: C2125_RS06265 or C2125_RS06290

4. Ornithine Decarboxylase (ORNDC), EC 4.1.1.17
   proton + Ornithine → Carbon dioxide + Putrescine  (cytosol)
   Genes: C2125_RS17925

5. Spermidine Synthase (SPMS), EC 2.5.1.16
   S-Adenosylmethioninamine + Putrescine → 5-Methylthioadenosine + proton + Spermidine  (cytosol)
   Genes: C2125_RS03675

6. N-acetyl-g-glutamyl-phosphate reductase (AGPR), EC 1.2.1.38
   2-acetamido-5-oxopentanoate + Nicotinamide adenine dinucleotide phosphate + hydrogenphosphate ⇌ N-acetyl-L-gamma-glutamyl phosphate(3-) + proton + Nicotinamide adenine dinucleotide phosphate - reduced  (cytosol)
   Genes: C2125_RS12450

7. L-Glutamate 5-Semialdehyde Dehydratase (Spontaneous) (G5SADs)
   L-Glutamate 5-semialdehyde → 1-Pyrroline-5-carboxylate + Water + proton  (cytosol)

Genes: C2125_RS12375, C2125_RS12455, C2125_RS12450, C2125_RS06265, C2125_RS06290, C2125_RS17925, C2125_RS03675